Galactose metabolism in Bacillus amyloliquefaciens (strain FZB42)
Subsystem of Path2Models BMID000000140851, a genome-scale metabolic model of Bacillus amyloliquefaciens (strain FZB42). It holds 28 reactions and 28 genes.
The model assigns no subsystems; reactions are grouped by the KEGG pathway of their KEGG reaction, so a group may be only a fragment of its pathway. Arrows are two-way because the pipeline did not curate directions.

- alpha-D-glucose 6-phosphate(2-) ⇌ alpha-D-glucose 1-phosphate(2-) in the intracellular. alpha-D-Glucose 1-phosphate 1,6-phosphomutase (EC 5.4.2.10, 5.4.2.2, 5.4.2.5, 5.4.2.6, 5.4.2.8), encoded by RBAM_RS04840 [RBAM_009570] or MetaCyc_GCM4_955_MONOMER.
- H(+) + diphosphate(3-) + UDP-D-glucose(2-) ⇌ H(+) + UTP (3-) + alpha-D-glucose 1-phosphate(2-) in the intracellular. UTP:alpha-D-glucose-1-phosphate uridylyltransferase (EC 2.7.7.9), encoded by galU [RBAM_018310] or galU [RBAM_032820] or MetaCyc_GCM4_3280_MONOMER.
- alpha-D-galactose 1-phosphate(2-) + UDP-D-glucose(2-) ⇌ alpha-D-glucose 1-phosphate(2-) + UDP-alpha-D-galactose in the intracellular. UDP-glucose:alpha-D-galactose-1-phosphate uridylyltransferase (EC 2.7.7.12), encoded by galT [RBAM_012130] or galT [RBAM_035450] or MetaCyc_GCM4_3542_MONOMER.
- UDP-D-glucose(2-) ⇌ UDP-alpha-D-galactose in the intracellular. UDP-glucose 4-epimerase (EC 5.1.3.2), encoded by galE [RBAM_012140] or RBAM_RS15795 [RBAM_031220] or galE [RBAM_036080] or MetaCyc_GCM4_1212_MONOMER or MetaCyc_GCM4_3605_MONOMER.
- H(+) + diphosphate(3-) + UDP-alpha-D-galactose ⇌ H(+) + UTP (3-) + alpha-D-galactose 1-phosphate(2-) in the intracellular. UTP:alpha-D-galactose-1-phosphate uridylyltransferase (EC 2.7.7.10), encoded by galT [RBAM_012130] or galT [RBAM_035450] or MetaCyc_GCM4_1211_MONOMER.
- H(+) + alpha-D-galactose 1-phosphate(2-) + ADP ⇌ ATP + D-galactopyranose in the intracellular. ATP:D-galactose 1-phosphotransferase (EC 2.7.1.6), encoded by RBAM_RS06145 [RBAM_012150] or RBAM_RS17915 [RBAM_035460].
- raffinose + D-galactopyranose ⇌ stachyose + H2O in the intracellular. R03634 (EC 3.2.1.22), encoded by melA [RBAM_027220].
- stachyose + H2O ⇌ beta-D-fructofuranose + manninotriose in the intracellular. Stachyose fructohydrolase (EC 3.2.1.26), encoded by RBAM_RS16100 [RBAM_031820] or RBAM_RS17830 [RBAM_035280].
- melibiose + D-galactopyranose ⇌ manninotriose + H2O in the intracellular. R05549 (EC 3.2.1.22), encoded by melA [RBAM_027220].
- sucrose + H2O ⇌ beta-D-fructofuranose + D-glucopyranose in the intracellular. sucrose glucohydrolase (EC 3.2.1.10, 3.2.1.20, 3.2.1.26, 3.2.1.48), encoded by RBAM_RS14355 [RBAM_028370] or RBAM_RS01560 [RBAM_003100].
- H2O + raffinose ⇌ melibiose + beta-D-fructofuranose in the intracellular. Raffinose fructohydrolase (EC 3.2.1.26), encoded by RBAM_RS16100 [RBAM_031820] or RBAM_RS17830 [RBAM_035280].
- melibiose + H2O ⇌ D-glucopyranose + D-galactopyranose in the intracellular. melibiose galactohydrolase (EC 3.2.1.20, 3.2.1.22), encoded by melA [RBAM_027220].
- H2O + raffinose ⇌ sucrose + D-galactopyranose in the intracellular. Raffinose galactohydrolase (EC 3.2.1.22), encoded by melA [RBAM_027220].
- H2O + 3-beta-D-galactosyl-sn-glycerol ⇌ alditol + D-galactopyranose in the intracellular. Galactosylglycerol galactohydrolase (EC 3.2.1.22), encoded by melA [RBAM_027220].
- H2O + Epimelibiose ⇌ D-mannopyranose + D-galactopyranose in the intracellular. Epimelibiose galactohydrolase (EC 3.2.1.22), encoded by melA [RBAM_027220].
- H2O + 1-O-β-D-glucopyranosyl-D-mannitol ⇌ D-glucitol + D-galactopyranose in the intracellular. Melibiitol galactohydrolase (EC 3.2.1.22), encoded by melA [RBAM_027220].
- H2O + alpha-D-galactosyl-(1->3)-1D-myo-inositol ⇌ myo-inositol + D-galactopyranose in the intracellular. 3-O-alpha-D-Galactosyl-1D-myo-inositol galactohydrolase (EC 3.2.1.22), encoded by melA [RBAM_027220].
- 2 H(+) + D-tagatose 1,6-bisphosphate + UDP ⇌ UTP (3-) + D-tagatofuranose 6-phosphate(2-) in the intracellular. UTP:D-Tagatose 6-phosphate 1-phosphotransferase (EC 2.7.1.11), encoded by pfkA [RBAM_026240].
- H(+) + D-tagatose 1,6-bisphosphate + ADP ⇌ ATP + D-tagatofuranose 6-phosphate(2-) in the intracellular. ATP:D-tagatose-6-phosphate 1-phosphotransferase (EC 2.7.1.11, 2.7.1.144, 2.7.1.145, 2.7.1.56), encoded by pfkA [RBAM_026240] or MetaCyc_GCM4_1411_MONOMER.
- 2 H(+) + D-tagatose 1,6-bisphosphate + CDP ⇌ CTP(3-) + D-tagatofuranose 6-phosphate(2-) in the intracellular. CTP:D-Tagatose 6-phosphate 1-phosphotransferase (EC 2.7.1.11), encoded by pfkA [RBAM_026240].
- 2 H(+) + D-tagatose 1,6-bisphosphate + IDP ⇌ ITP(3-) + D-tagatofuranose 6-phosphate(2-) in the intracellular. ITP:D-Tagatose 6-phosphate 1-phosphotransferase (EC 2.7.1.11), encoded by pfkA [RBAM_026240].
- D-tagatofuranose 6-phosphate(2-) ⇌ D-galactose 6-phosphate in the intracellular. D-Galactose 6-phosphate ketol-isomerase (EC 5.3.1.26), no gene assigned.
- H2O + lactose 6-phosphate ⇌ beta-D-glucose + D-galactose 6-phosphate in the intracellular. Lactose 6-phosphate 6-phosphogalactohydrolase (EC 3.2.1.85), encoded by lacG [RBAM_012180] or MetaCyc_GCM4_1216_MONOMER.
- H(+) + alpha-D-glucose 6-phosphate(2-) + ADP ⇌ ATP + alpha-D-glucose in the intracellular. ATP:alpha-D-glucose 6-phosphotransferase (EC 2.7.1.1, 2.7.1.2), encoded by glcK [RBAM_023170].
- H2O + alpha-D-glucose 6-phosphate(2-) ⇌ phosphate + alpha-D-glucose in the intracellular. alpha-D-Glucose 6-phosphate phosphohydrolase (EC 3.1.3.9), encoded by glcK [RBAM_023170].
- 2 H(+) + lactose 6-phosphate + Protein histidine ⇌ lactose + Protein N(pi)-phospho-L-histidine in the intracellular. Protein-N(pai)-phosphohistidine:sugar N(pai)-phosphotransferase (EC 2.7.1.69), encoded by RBAM_RS06150 [RBAM_012160] or RBAM_RS06155 [RBAM_012170] or celB [RBAM_035780].
- D-tagatose 1,6-bisphosphate ⇌ D-glyceraldehyde 3-phosphate + glycerone phosphate in the intracellular. D-tagatose 1,6-bisphosphate D-glyceraldehyde-3-phosphate-lyase (glycerone-phosphate-forming) (EC 4.1.2.40), encoded by MetaCyc_GCM4_3425_MONOMER.
- H2O + N-acetyl-D-galactosamine 6-phosphate ⇌ acetate + D-galactosamine 6-phosphate in the intracellular. N-acetyl-D-galactosamine 6-phosphate amidohydrolase (EC 3.5.1.25), encoded by MetaCyc_GCM4_3218_MONOMER.

Genes: RBAM_RS04840, MetaCyc_GCM4_955_MONOMER, glcK, galU, MetaCyc_GCM4_3280_MONOMER, melA, pfkA, MetaCyc_GCM4_1411_MONOMER, lacG, MetaCyc_GCM4_1216_MONOMER, RBAM_RS16100, RBAM_RS17830, RBAM_RS14355, RBAM_RS01560, RBAM_RS06150, RBAM_RS06155, celB, galE, RBAM_RS15795, MetaCyc_GCM4_1212_MONOMER, MetaCyc_GCM4_3605_MONOMER, galT, MetaCyc_GCM4_3542_MONOMER, RBAM_RS06145, RBAM_RS17915, MetaCyc_GCM4_1211_MONOMER, MetaCyc_GCM4_3425_MONOMER, MetaCyc_GCM4_3218_MONOMER